One subsystem of EMBL GEMs Paenibacillus tuaregi Marseille P2472, a genome-scale metabolic model of Paenibacillus tuaregi Marseille P2472: 11 reactions and 11 genes.
The model file names no subsystems; reactions are grouped by the subsystem or pathway that their identifiers have in BiGG, VMH, KEGG or MetaCyc, so a group may be only a fragment of its pathway.

1. 2-dehydro-3-deoxy-phosphogluconate aldolase, EC 4.1.2.55
   2-Dehydro-3-deoxy-D-gluconate 6-phosphate -> Glyceraldehyde 3-phosphate + Pyruvate  (cytosol)
   Genes: WP_068619856.1

2. Transketolase, EC 2.2.1.1
   Alpha-D-Ribose 5-phosphate + D-Xylulose 5-phosphate <-> Glyceraldehyde 3-phosphate + Sedoheptulose 7-phosphate  (cytosol)
   Genes: WP_068615448.1

3. Transketolase, EC 2.2.1.1
   D-Erythrose 4-phosphate + D-Xylulose 5-phosphate <-> D-Fructose 6-phosphate + Glyceraldehyde 3-phosphate  (cytosol)
   Genes: WP_068615448.1

4. Phosphofructokinase (s7p), EC 2.7.1.11
   ATP + Sedoheptulose 7-phosphate -> ADP + H+ + Sedoheptulose 1,7-bisphosphate  (cytosol)
   Genes: WP_068619705.1

5. Sedoheptulose 1,7-bisphosphate D-glyceraldehyde-3-phosphate-lyase, EC 4.1.2.13
   Sedoheptulose 1,7-bisphosphate <-> Dihydroxyacetone phosphate + D-Erythrose 4-phosphate  (cytosol)
   Genes: WP_068619774.1

6. Glucose 6-phosphate dehydrogenase, EC 1.1.1.49
   D-Glucose 6-phosphate + NADP+ <-> 6-phospho-D-glucono-1,5-lactone + H+ + NADPH  (cytosol)
   Genes: WP_068620158.1

7. 6-phosphogluconolactonase, EC 3.1.1.31
   6-phospho-D-glucono-1,5-lactone + H2O -> 6-Phospho-D-gluconate + H+  (cytosol)
   Genes: WP_068619492.1

8. Phosphogluconate dehydrogenase, EC 1.1.1.44
   6-Phospho-D-gluconate + NADP+ -> CO2 + NADPH + D-Ribulose 5-phosphate  (cytosol)
   Genes: WP_068616705.1 or WP_068618838.1

9. Ribulose 5-phosphate 3-epimerase, EC 5.1.3.1
   D-Ribulose 5-phosphate <-> D-Xylulose 5-phosphate  (cytosol)
   Genes: WP_068616782.1

10. Ribose-5-phosphate isomerase, EC 5.3.1.6
   Alpha-D-Ribose 5-phosphate <-> D-Ribulose 5-phosphate  (cytosol)
   Genes: WP_068619475.1

11. Glucose 6 phosphate isomerase, EC 5.3.1.9
   D-Glucose 6-phosphate <-> Beta D glucose 6 phosphate  (cytosol)
   Genes: WP_068615454.1

Genes: WP_068619856.1, WP_068619774.1, WP_068620158.1, WP_068615454.1, WP_068616705.1, WP_068618838.1, WP_068619705.1, WP_068619492.1, WP_068616782.1, WP_068619475.1, WP_068615448.1

Subsystem: Pentose phosphate pathway